ModelinRefCondition_cys_L_c (bgoli/cbmpy-dev): Transport, Inner Membrane
Organism: an organism or community that the file does not name
23 reactions.
The model file names no subsystems; reactions are grouped by the subsystem or pathway that their identifiers have in BiGG, VMH, KEGG or MetaCyc, so a group may be only a fragment of its pathway.

1. Na+/glutamate symport (periplasm)
   L-Glutamate [periplasm] + Sodium [periplasm] => L-Glutamate [cytosol] + Sodium [cytosol]

2. hydrogen transport
   H2 [periplasm] <=> H2 [cytosol]

3. manganese (Mn+2) transport in via proton symport (periplasm)
   H+ [periplasm] + Mn2+ [periplasm] => H+ [cytosol] + Mn2+ [cytosol]

4. Bicarbonate transport via ABC system (periplasm)
   ATP [cytosol] + H2O [cytosol] + Bicarbonate [periplasm] => ADP [cytosol] + H+ [cytosol] + Bicarbonate [cytosol] + Phosphate [cytosol]

5. Bicarbonate transport (Na/HCO3 cotransport periplasme)
   Sodium [periplasm] + Bicarbonate [periplasm] => Bicarbonate [cytosol] + Sodium [cytosol]

6. L-histidine transport via ABC system (periplasm), EC 3.6.3.21
   ATP [cytosol] + H2O [cytosol] + L-Histidine [periplasm] => ADP [cytosol] + H+ [cytosol] + Phosphate [cytosol] + L-Histidine [cytosol]

7. putrescine transport in via proton symport
   H+ [periplasm] + Putrescine [periplasm] => H+ [cytosol] + Putrescine [cytosol]

8. L-proline transport via ABC system (periplasm)
   ATP [cytosol] + H2O [cytosol] + L-Proline [periplasm] => ADP [cytosol] + H+ [cytosol] + Phosphate [cytosol] + L-Proline [cytosol]

9. acetate reversible transport via proton symport (periplasm)
   H+ [periplasm] + Acetate [periplasm] <=> H+ [cytosol] + Acetate [cytosol]

10. L-alanine transport via ABC system (periplasm)
   ATP [cytosol] + H2O [cytosol] + L-Alanine [periplasm] => ADP [cytosol] + H+ [cytosol] + Phosphate [cytosol] + L-Alanine [cytosol]

11. D-glucose transport in via proton symport (periplasm)
   H+ [periplasm] + D-Glucose [periplasm] <=> D-Glucose [cytosol] + H+ [cytosol]

12. putrescine transport via ABC system (periplasm), EC 3.6.3.31
   ATP [cytosol] + H2O [cytosol] + Putrescine [periplasm] => ADP [cytosol] + H+ [cytosol] + Phosphate [cytosol] + Putrescine [cytosol]

13. L-leucine transport via ABC system (periplasm)
   ATP [cytosol] + H2O [cytosol] + L-Leucine [periplasm] => ADP [cytosol] + H+ [cytosol] + Phosphate [cytosol] + L-Leucine [cytosol]

14. CO2 transport via diffusion ( cytosol to periplasm )
   CO2 [cytosol] => CO2 [periplasm]

15. L-arginine transport via ABC system (periplasm), EC 3.6.3.21
   ATP [cytosol] + H2O [cytosol] + L-Arginine [periplasm] => ADP [cytosol] + H+ [cytosol] + Phosphate [cytosol] + L-Arginine [cytosol]

16. co transport via diffusion (periplasm to cytosol)
   Carbon monoxide [periplasm] <=> Carbon monoxide [cytosol]

17. L-lysine transport via ABC system (periplasm), EC 3.6.3.21
   ATP [cytosol] + H2O [cytosol] + L-Lysine [periplasm] => ADP [cytosol] + H+ [cytosol] + Phosphate [cytosol] + L-Lysine [cytosol]

18. calcium transport via ABC system (periplasm), EC 3.6.3, 3.6.3.8
   ATP [cytosol] + H2O [cytosol] + Calcium [periplasm] => ADP [cytosol] + H+ [cytosol] + Phosphate [cytosol] + Calcium [cytosol]

19. Nitrate transport via ABC system (periplasm), EC 3.6.3.26
   ATP [cytosol] + H2O [cytosol] + Nitrate [periplasm] => ADP [cytosol] + H+ [cytosol] + Phosphate [cytosol] + Nitrate [cytosol]

20. spermidine transport via ABC system (periplasm), EC 3.6.3.31
   ATP [cytosol] + H2O [cytosol] + Spermidine [periplasm] => ADP [cytosol] + H+ [cytosol] + Phosphate [cytosol] + Spermidine [cytosol]

21. H2O transport via diffusion (periplasm)
   H2O [periplasm] <=> H2O [cytosol]

22. L-glutamine transport via ABC system (periplasm), EC 3.6.3.21
   ATP [cytosol] + H2O [cytosol] + L-Glutamine [periplasm] => ADP [cytosol] + H+ [cytosol] + Phosphate [cytosol] + L-Glutamine [cytosol]

23. Cyanate transport via proton symport (periplasm)
   H+ [periplasm] + Cyanate [periplasm] => H+ [cytosol] + Cyanate [cytosol]